Group 10 secretory phospholipase A2 (gene PLA2G10, UniProt O15496, HMDBP00063, locus 16p13.1-p12); also called GX sPLA2, Group X secretory phospholipase A2, Phosphatidylcholine 2-acylhydrolase 10, sPLA2-X (part 6 of 11)

Organism: Homo sapiens

Associated metabolites
PC(20:3(5Z,11Z,14Z)-O(8,9)/24:1(15Z)); PC(20:3(5Z,11Z,14Z)-O(8,9)/2:0); PC(20:3(5Z,11Z,14Z)-O(8,9)/DiMe(11,3)); PC(20:3(5Z,11Z,14Z)-O(8,9)/DiMe(11,5)); PC(20:3(5Z,11Z,14Z)-O(8,9)/DiMe(13,5)); PC(20:3(5Z,11Z,14Z)-O(8,9)/DiMe(9,3)); PC(20:3(5Z,11Z,14Z)-O(8,9)/DiMe(9,5)); PC(20:3(5Z,11Z,14Z)-O(8,9)/P-16:0); PC(20:3(5Z,11Z,14Z)-O(8,9)/P-18:0); PC(20:3(5Z,11Z,14Z)-O(8,9)/P-18:1(11Z)); PC(20:3(5Z,11Z,14Z)-O(8,9)/P-18:1(9Z)); PC(20:3(5Z,8Z,11Z)-O(14R,15S)/14:0); PC(20:3(5Z,8Z,11Z)-O(14R,15S)/14:1(9Z)); PC(20:3(5Z,8Z,11Z)-O(14R,15S)/15:0); PC(20:3(5Z,8Z,11Z)-O(14R,15S)/16:0); PC(20:3(5Z,8Z,11Z)-O(14R,15S)/16:1(9Z)); PC(20:3(5Z,8Z,11Z)-O(14R,15S)/17:0); PC(20:3(5Z,8Z,11Z)-O(14R,15S)/18:0); PC(20:3(5Z,8Z,11Z)-O(14R,15S)/18:1(11Z)); PC(20:3(5Z,8Z,11Z)-O(14R,15S)/18:1(9Z)); PC(20:3(5Z,8Z,11Z)-O(14R,15S)/18:2(9Z,12Z)); PC(20:3(5Z,8Z,11Z)-O(14R,15S)/18:3(6Z,9Z,12Z)); PC(20:3(5Z,8Z,11Z)-O(14R,15S)/18:3(9Z,12Z,15Z)); PC(20:3(5Z,8Z,11Z)-O(14R,15S)/18:4(6Z,9Z,12Z,15Z)); PC(20:3(5Z,8Z,11Z)-O(14R,15S)/20:0); PC(20:3(5Z,8Z,11Z)-O(14R,15S)/20:1(11Z)); PC(20:3(5Z,8Z,11Z)-O(14R,15S)/20:2(11Z,14Z)); PC(20:3(5Z,8Z,11Z)-O(14R,15S)/20:3(5Z,8Z,11Z)); PC(20:3(5Z,8Z,11Z)-O(14R,15S)/20:3(8Z,11Z,14Z)); PC(20:3(5Z,8Z,11Z)-O(14R,15S)/20:4(5Z,8Z,11Z,14Z)); PC(20:3(5Z,8Z,11Z)-O(14R,15S)/20:4(8Z,11Z,14Z,17Z)); PC(20:3(5Z,8Z,11Z)-O(14R,15S)/20:5(5Z,8Z,11Z,14Z,17Z)); PC(20:3(5Z,8Z,11Z)-O(14R,15S)/22:0); PC(20:3(5Z,8Z,11Z)-O(14R,15S)/22:1(13Z)); PC(20:3(5Z,8Z,11Z)-O(14R,15S)/22:2(13Z,16Z)); PC(20:3(5Z,8Z,11Z)-O(14R,15S)/22:3(10Z,13Z,16Z)); PC(20:3(5Z,8Z,11Z)-O(14R,15S)/22:4(7Z,10Z,13Z,16Z)); PC(20:3(5Z,8Z,11Z)-O(14R,15S)/22:5(4Z,7Z,10Z,13Z,16Z)); PC(20:3(5Z,8Z,11Z)-O(14R,15S)/22:5(7Z,10Z,13Z,16Z,19Z)); PC(20:3(5Z,8Z,11Z)-O(14R,15S)/22:6(4Z,7Z,10Z,13Z,16Z,19Z)); PC(20:3(5Z,8Z,11Z)-O(14R,15S)/24:0); PC(20:3(5Z,8Z,11Z)-O(14R,15S)/24:1(15Z)); PC(20:3(5Z,8Z,11Z)-O(14R,15S)/2:0); PC(20:3(5Z,8Z,11Z)-O(14R,15S)/DiMe(11,3)); PC(20:3(5Z,8Z,11Z)-O(14R,15S)/DiMe(11,5)); PC(20:3(5Z,8Z,11Z)-O(14R,15S)/DiMe(13,5)); PC(20:3(5Z,8Z,11Z)-O(14R,15S)/DiMe(9,3)); PC(20:3(5Z,8Z,11Z)-O(14R,15S)/DiMe(9,5)); PC(20:3(5Z,8Z,11Z)-O(14R,15S)/P-16:0); PC(20:3(5Z,8Z,11Z)-O(14R,15S)/P-18:0); PC(20:3(5Z,8Z,11Z)-O(14R,15S)/P-18:1(11Z)); PC(20:3(5Z,8Z,11Z)-O(14R,15S)/P-18:1(9Z)); PC(20:3(5Z,8Z,11Z)/18:1(12Z)-2OH(9,10)); PC(20:3(5Z,8Z,11Z)/18:1(12Z)-O(9S,10R)); PC(20:3(5Z,8Z,11Z)/18:1(9Z)-O(12,13)); PC(20:3(5Z,8Z,11Z)/18:2(10E,12Z)+=O(9)); PC(20:3(5Z,8Z,11Z)/18:2(9Z,11E)+=O(13)); PC(20:3(5Z,8Z,11Z)/18:3(10,12,15)-OH(9)); PC(20:3(5Z,8Z,11Z)/18:3(9,11,15)-OH(13)); PC(20:3(5Z,8Z,11Z)/20:3(5Z,11Z,14Z)-O(8,9)); PC(20:3(5Z,8Z,11Z)/20:3(5Z,8Z,11Z)-O(14R,15S)); PC(20:3(5Z,8Z,11Z)/20:3(5Z,8Z,14Z)-O(11S,12R)); PC(20:3(5Z,8Z,11Z)/20:3(6,8,11)-OH(5)); PC(20:3(5Z,8Z,11Z)/20:3(8Z,11Z,14Z)-2OH(5,6)); PC(20:3(5Z,8Z,11Z)/20:3(8Z,11Z,14Z)-O(5,6)); PC(20:3(5Z,8Z,11Z)/20:4(5E,8Z,12Z,14Z)-OH(11R)); PC(20:3(5Z,8Z,11Z)/20:4(5Z,7E,11Z,14Z)-OH(9)); PC(20:3(5Z,8Z,11Z)/20:4(5Z,8Z,10E,14Z)-OH(12S)); PC(20:3(5Z,8Z,11Z)/20:4(5Z,8Z,11Z,13E)+=O(15)); PC(20:3(5Z,8Z,11Z)/20:4(5Z,8Z,11Z,13E)-OH(15S)); PC(20:3(5Z,8Z,11Z)/20:4(5Z,8Z,11Z,14Z)-OH(16R)); PC(20:3(5Z,8Z,11Z)/20:4(5Z,8Z,11Z,14Z)-OH(17)); PC(20:3(5Z,8Z,11Z)/20:4(5Z,8Z,11Z,14Z)-OH(18R)); PC(20:3(5Z,8Z,11Z)/20:4(5Z,8Z,11Z,14Z)-OH(19S)); PC(20:3(5Z,8Z,11Z)/20:4(5Z,8Z,11Z,14Z)-OH(20)); PC(20:3(5Z,8Z,11Z)/20:4(6E,8Z,11Z,13E)-2OH(5S,15S)); PC(20:3(5Z,8Z,11Z)/20:4(6E,8Z,11Z,14Z)+=O(5)); PC(20:3(5Z,8Z,11Z)/20:4(6E,8Z,11Z,14Z)-OH(5S)); PC(20:3(5Z,8Z,11Z)/20:4(6Z,8E,10E,14Z)-2OH(5S,12R)); PC(20:3(5Z,8Z,11Z)/20:4(7E,9E,11Z,13E)-3OH(5S,6R,15S)); PC(20:3(5Z,8Z,11Z)/20:4(8Z,11Z,14Z,17Z)-2OH(5S,6R)); PC(20:3(5Z,8Z,11Z)/20:5(5Z,8Z,10E,14Z,17Z)-OH(12)); PC(20:3(5Z,8Z,11Z)/20:5(5Z,8Z,11Z,14Z,16E)-OH(18)); PC(20:3(5Z,8Z,11Z)/20:5(5Z,8Z,11Z,14Z,16E)-OH(18R)); PC(20:3(5Z,8Z,11Z)/20:5(6E,8Z,11Z,14Z,17Z)-OH(5)); PC(20:3(5Z,8Z,11Z)/20:5(7Z,9Z,11E,13E,17Z)-3OH(5,6,15)); PC(20:3(5Z,8Z,11Z)/22:5(4Z,7Z,10Z,13Z,19Z)-O(16,17)); PC(20:3(5Z,8Z,11Z)/22:6(4Z,7Z,10Z,12E,16Z,19Z)-OH(14)); PC(20:3(5Z,8Z,11Z)/22:6(4Z,7Z,10Z,13E,15E,19Z)-OH(17)); PC(20:3(5Z,8Z,11Z)/22:6(4Z,7Z,11E,13Z,15E,19Z)-2OH(10S,17)); PC(20:3(5Z,8Z,11Z)/22:6(4Z,8Z,10Z,13Z,16Z,19Z)-OH(7)); PC(20:3(5Z,8Z,11Z)/22:6(5Z,7Z,10Z,13Z,16Z,19Z)-OH(4)); PC(20:3(5Z,8Z,11Z)/22:6(5Z,8E,10Z,13Z,15E,19Z)-2OH(7S, 17S)); PC(20:3(5Z,8Z,11Z)/5-iso PGF2VI); PC(20:3(5Z,8Z,11Z)/6 keto-PGF1alpha); PC(20:3(5Z,8Z,11Z)/LTE4); PC(20:3(5Z,8Z,11Z)/PGD1); PC(20:3(5Z,8Z,11Z)/PGD2); PC(20:3(5Z,8Z,11Z)/PGE1); PC(20:3(5Z,8Z,11Z)/PGE2); PC(20:3(5Z,8Z,11Z)/PGF1alpha); PC(20:3(5Z,8Z,11Z)/PGF2alpha); PC(20:3(5Z,8Z,11Z)/PGJ2); PC(20:3(5Z,8Z,11Z)/TXB2); PC(20:3(5Z,8Z,14Z)-O(11S,12R)/14:0); PC(20:3(5Z,8Z,14Z)-O(11S,12R)/14:1(9Z)); PC(20:3(5Z,8Z,14Z)-O(11S,12R)/15:0); PC(20:3(5Z,8Z,14Z)-O(11S,12R)/16:0); PC(20:3(5Z,8Z,14Z)-O(11S,12R)/16:1(9Z)); PC(20:3(5Z,8Z,14Z)-O(11S,12R)/17:0); PC(20:3(5Z,8Z,14Z)-O(11S,12R)/18:0); PC(20:3(5Z,8Z,14Z)-O(11S,12R)/18:1(11Z)); PC(20:3(5Z,8Z,14Z)-O(11S,12R)/18:1(9Z)); PC(20:3(5Z,8Z,14Z)-O(11S,12R)/18:2(9Z,12Z)); PC(20:3(5Z,8Z,14Z)-O(11S,12R)/18:3(6Z,9Z,12Z)); PC(20:3(5Z,8Z,14Z)-O(11S,12R)/18:3(9Z,12Z,15Z)); PC(20:3(5Z,8Z,14Z)-O(11S,12R)/18:4(6Z,9Z,12Z,15Z)); PC(20:3(5Z,8Z,14Z)-O(11S,12R)/20:0); PC(20:3(5Z,8Z,14Z)-O(11S,12R)/20:1(11Z)); PC(20:3(5Z,8Z,14Z)-O(11S,12R)/20:2(11Z,14Z)); PC(20:3(5Z,8Z,14Z)-O(11S,12R)/20:3(5Z,8Z,11Z)); PC(20:3(5Z,8Z,14Z)-O(11S,12R)/20:3(8Z,11Z,14Z)); PC(20:3(5Z,8Z,14Z)-O(11S,12R)/20:4(5Z,8Z,11Z,14Z)); PC(20:3(5Z,8Z,14Z)-O(11S,12R)/20:4(8Z,11Z,14Z,17Z)); PC(20:3(5Z,8Z,14Z)-O(11S,12R)/20:5(5Z,8Z,11Z,14Z,17Z)); PC(20:3(5Z,8Z,14Z)-O(11S,12R)/22:0); PC(20:3(5Z,8Z,14Z)-O(11S,12R)/22:1(13Z)); PC(20:3(5Z,8Z,14Z)-O(11S,12R)/22:2(13Z,16Z)); PC(20:3(5Z,8Z,14Z)-O(11S,12R)/22:3(10Z,13Z,16Z)); PC(20:3(5Z,8Z,14Z)-O(11S,12R)/22:4(7Z,10Z,13Z,16Z)); PC(20:3(5Z,8Z,14Z)-O(11S,12R)/22:5(4Z,7Z,10Z,13Z,16Z)); PC(20:3(5Z,8Z,14Z)-O(11S,12R)/22:5(7Z,10Z,13Z,16Z,19Z)); PC(20:3(5Z,8Z,14Z)-O(11S,12R)/22:6(4Z,7Z,10Z,13Z,16Z,19Z)); PC(20:3(5Z,8Z,14Z)-O(11S,12R)/24:0); PC(20:3(5Z,8Z,14Z)-O(11S,12R)/24:1(15Z)); PC(20:3(5Z,8Z,14Z)-O(11S,12R)/2:0); PC(20:3(5Z,8Z,14Z)-O(11S,12R)/DiMe(11,3)); PC(20:3(5Z,8Z,14Z)-O(11S,12R)/DiMe(11,5)); PC(20:3(5Z,8Z,14Z)-O(11S,12R)/DiMe(13,5)); PC(20:3(5Z,8Z,14Z)-O(11S,12R)/DiMe(9,3)); PC(20:3(5Z,8Z,14Z)-O(11S,12R)/DiMe(9,5)); PC(20:3(5Z,8Z,14Z)-O(11S,12R)/P-16:0); PC(20:3(5Z,8Z,14Z)-O(11S,12R)/P-18:0); PC(20:3(5Z,8Z,14Z)-O(11S,12R)/P-18:1(11Z)); PC(20:3(5Z,8Z,14Z)-O(11S,12R)/P-18:1(9Z)); PC(20:3(6,8,11)-OH(5)/14:0); PC(20:3(6,8,11)-OH(5)/14:1(9Z)); PC(20:3(6,8,11)-OH(5)/15:0); PC(20:3(6,8,11)-OH(5)/16:0); PC(20:3(6,8,11)-OH(5)/16:1(9Z)); PC(20:3(6,8,11)-OH(5)/17:0); PC(20:3(6,8,11)-OH(5)/18:0); PC(20:3(6,8,11)-OH(5)/18:1(11Z)); PC(20:3(6,8,11)-OH(5)/18:1(9Z)); PC(20:3(6,8,11)-OH(5)/18:2(9Z,12Z)); PC(20:3(6,8,11)-OH(5)/18:3(6Z,9Z,12Z)); PC(20:3(6,8,11)-OH(5)/18:3(9Z,12Z,15Z)); PC(20:3(6,8,11)-OH(5)/18:4(6Z,9Z,12Z,15Z)); PC(20:3(6,8,11)-OH(5)/20:0); PC(20:3(6,8,11)-OH(5)/20:1(11Z)); PC(20:3(6,8,11)-OH(5)/20:2(11Z,14Z)); PC(20:3(6,8,11)-OH(5)/20:3(5Z,8Z,11Z)); PC(20:3(6,8,11)-OH(5)/20:3(8Z,11Z,14Z)); PC(20:3(6,8,11)-OH(5)/20:4(5Z,8Z,11Z,14Z)); PC(20:3(6,8,11)-OH(5)/20:4(8Z,11Z,14Z,17Z)); PC(20:3(6,8,11)-OH(5)/20:5(5Z,8Z,11Z,14Z,17Z)); PC(20:3(6,8,11)-OH(5)/22:0); PC(20:3(6,8,11)-OH(5)/22:1(13Z)); PC(20:3(6,8,11)-OH(5)/22:2(13Z,16Z)); PC(20:3(6,8,11)-OH(5)/22:3(10Z,13Z,16Z)); PC(20:3(6,8,11)-OH(5)/22:4(7Z,10Z,13Z,16Z)); PC(20:3(6,8,11)-OH(5)/22:5(4Z,7Z,10Z,13Z,16Z)); PC(20:3(6,8,11)-OH(5)/22:5(7Z,10Z,13Z,16Z,19Z)); PC(20:3(6,8,11)-OH(5)/22:6(4Z,7Z,10Z,13Z,16Z,19Z)); PC(20:3(6,8,11)-OH(5)/24:0); PC(20:3(6,8,11)-OH(5)/24:1(15Z)); PC(20:3(6,8,11)-OH(5)/2:0); PC(20:3(6,8,11)-OH(5)/DiMe(11,3)); PC(20:3(6,8,11)-OH(5)/DiMe(11,5)); PC(20:3(6,8,11)-OH(5)/DiMe(13,5)); PC(20:3(6,8,11)-OH(5)/DiMe(9,3)); PC(20:3(6,8,11)-OH(5)/DiMe(9,5)); PC(20:3(6,8,11)-OH(5)/P-16:0); PC(20:3(6,8,11)-OH(5)/P-18:0); PC(20:3(6,8,11)-OH(5)/P-18:1(11Z)); PC(20:3(6,8,11)-OH(5)/P-18:1(9Z)); PC(20:3(8Z,11Z,14Z)-2OH(5,6)/14:0); PC(20:3(8Z,11Z,14Z)-2OH(5,6)/14:1(9Z)); PC(20:3(8Z,11Z,14Z)-2OH(5,6)/15:0); PC(20:3(8Z,11Z,14Z)-2OH(5,6)/16:0); PC(20:3(8Z,11Z,14Z)-2OH(5,6)/16:1(9Z)); PC(20:3(8Z,11Z,14Z)-2OH(5,6)/17:0); PC(20:3(8Z,11Z,14Z)-2OH(5,6)/18:0); PC(20:3(8Z,11Z,14Z)-2OH(5,6)/18:1(11Z)); PC(20:3(8Z,11Z,14Z)-2OH(5,6)/18:1(9Z)); PC(20:3(8Z,11Z,14Z)-2OH(5,6)/18:2(9Z,12Z)); PC(20:3(8Z,11Z,14Z)-2OH(5,6)/18:3(6Z,9Z,12Z)); PC(20:3(8Z,11Z,14Z)-2OH(5,6)/18:3(9Z,12Z,15Z)); PC(20:3(8Z,11Z,14Z)-2OH(5,6)/18:4(6Z,9Z,12Z,15Z)); PC(20:3(8Z,11Z,14Z)-2OH(5,6)/20:0); PC(20:3(8Z,11Z,14Z)-2OH(5,6)/20:1(11Z)); PC(20:3(8Z,11Z,14Z)-2OH(5,6)/20:2(11Z,14Z)); PC(20:3(8Z,11Z,14Z)-2OH(5,6)/20:3(5Z,8Z,11Z)); PC(20:3(8Z,11Z,14Z)-2OH(5,6)/20:3(8Z,11Z,14Z)); PC(20:3(8Z,11Z,14Z)-2OH(5,6)/20:4(5Z,8Z,11Z,14Z)); PC(20:3(8Z,11Z,14Z)-2OH(5,6)/20:4(8Z,11Z,14Z,17Z)); PC(20:3(8Z,11Z,14Z)-2OH(5,6)/20:5(5Z,8Z,11Z,14Z,17Z)); PC(20:3(8Z,11Z,14Z)-2OH(5,6)/22:0); PC(20:3(8Z,11Z,14Z)-2OH(5,6)/22:1(13Z)); PC(20:3(8Z,11Z,14Z)-2OH(5,6)/22:2(13Z,16Z)); PC(20:3(8Z,11Z,14Z)-2OH(5,6)/22:3(10Z,13Z,16Z)); PC(20:3(8Z,11Z,14Z)-2OH(5,6)/22:4(7Z,10Z,13Z,16Z)); PC(20:3(8Z,11Z,14Z)-2OH(5,6)/22:5(4Z,7Z,10Z,13Z,16Z)); PC(20:3(8Z,11Z,14Z)-2OH(5,6)/22:5(7Z,10Z,13Z,16Z,19Z)); PC(20:3(8Z,11Z,14Z)-2OH(5,6)/22:6(4Z,7Z,10Z,13Z,16Z,19Z)); PC(20:3(8Z,11Z,14Z)-2OH(5,6)/24:0); PC(20:3(8Z,11Z,14Z)-2OH(5,6)/24:1(15Z)); PC(20:3(8Z,11Z,14Z)-2OH(5,6)/2:0); PC(20:3(8Z,11Z,14Z)-2OH(5,6)/DiMe(11,3)); PC(20:3(8Z,11Z,14Z)-2OH(5,6)/DiMe(11,5)); PC(20:3(8Z,11Z,14Z)-2OH(5,6)/DiMe(13,5)); PC(20:3(8Z,11Z,14Z)-2OH(5,6)/DiMe(9,3)); PC(20:3(8Z,11Z,14Z)-2OH(5,6)/DiMe(9,5)); PC(20:3(8Z,11Z,14Z)-2OH(5,6)/P-16:0); PC(20:3(8Z,11Z,14Z)-2OH(5,6)/P-18:0); PC(20:3(8Z,11Z,14Z)-2OH(5,6)/P-18:1(11Z)); PC(20:3(8Z,11Z,14Z)-2OH(5,6)/P-18:1(9Z)); PC(20:3(8Z,11Z,14Z)-O(5,6)/14:0); PC(20:3(8Z,11Z,14Z)-O(5,6)/14:1(9Z)); PC(20:3(8Z,11Z,14Z)-O(5,6)/15:0); PC(20:3(8Z,11Z,14Z)-O(5,6)/16:0); PC(20:3(8Z,11Z,14Z)-O(5,6)/16:1(9Z)); PC(20:3(8Z,11Z,14Z)-O(5,6)/17:0); PC(20:3(8Z,11Z,14Z)-O(5,6)/18:0); PC(20:3(8Z,11Z,14Z)-O(5,6)/18:1(11Z)); PC(20:3(8Z,11Z,14Z)-O(5,6)/18:1(9Z)); PC(20:3(8Z,11Z,14Z)-O(5,6)/18:2(9Z,12Z)); PC(20:3(8Z,11Z,14Z)-O(5,6)/18:3(6Z,9Z,12Z)); PC(20:3(8Z,11Z,14Z)-O(5,6)/18:3(9Z,12Z,15Z)); PC(20:3(8Z,11Z,14Z)-O(5,6)/18:4(6Z,9Z,12Z,15Z)); PC(20:3(8Z,11Z,14Z)-O(5,6)/20:0); PC(20:3(8Z,11Z,14Z)-O(5,6)/20:1(11Z)); PC(20:3(8Z,11Z,14Z)-O(5,6)/20:2(11Z,14Z)); PC(20:3(8Z,11Z,14Z)-O(5,6)/20:3(5Z,8Z,11Z)); PC(20:3(8Z,11Z,14Z)-O(5,6)/20:3(8Z,11Z,14Z)); PC(20:3(8Z,11Z,14Z)-O(5,6)/20:4(5Z,8Z,11Z,14Z)); PC(20:3(8Z,11Z,14Z)-O(5,6)/20:4(8Z,11Z,14Z,17Z)); PC(20:3(8Z,11Z,14Z)-O(5,6)/20:5(5Z,8Z,11Z,14Z,17Z)); PC(20:3(8Z,11Z,14Z)-O(5,6)/22:0); PC(20:3(8Z,11Z,14Z)-O(5,6)/22:1(13Z)); PC(20:3(8Z,11Z,14Z)-O(5,6)/22:2(13Z,16Z)); PC(20:3(8Z,11Z,14Z)-O(5,6)/22:3(10Z,13Z,16Z)); PC(20:3(8Z,11Z,14Z)-O(5,6)/22:4(7Z,10Z,13Z,16Z)); PC(20:3(8Z,11Z,14Z)-O(5,6)/22:5(4Z,7Z,10Z,13Z,16Z)); PC(20:3(8Z,11Z,14Z)-O(5,6)/22:5(7Z,10Z,13Z,16Z,19Z)); PC(20:3(8Z,11Z,14Z)-O(5,6)/22:6(4Z,7Z,10Z,13Z,16Z,19Z)); PC(20:3(8Z,11Z,14Z)-O(5,6)/24:0); PC(20:3(8Z,11Z,14Z)-O(5,6)/24:1(15Z)); PC(20:3(8Z,11Z,14Z)-O(5,6)/2:0); PC(20:3(8Z,11Z,14Z)-O(5,6)/DiMe(11,3)); PC(20:3(8Z,11Z,14Z)-O(5,6)/DiMe(11,5)); PC(20:3(8Z,11Z,14Z)-O(5,6)/DiMe(13,5)); PC(20:3(8Z,11Z,14Z)-O(5,6)/DiMe(9,3)); PC(20:3(8Z,11Z,14Z)-O(5,6)/DiMe(9,5)); PC(20:3(8Z,11Z,14Z)-O(5,6)/P-16:0); PC(20:3(8Z,11Z,14Z)-O(5,6)/P-18:0); PC(20:3(8Z,11Z,14Z)-O(5,6)/P-18:1(11Z)); PC(20:3(8Z,11Z,14Z)-O(5,6)/P-18:1(9Z)); PC(20:3(8Z,11Z,14Z)/18:1(12Z)-2OH(9,10)); PC(20:3(8Z,11Z,14Z)/18:1(12Z)-O(9S,10R)); PC(20:3(8Z,11Z,14Z)/18:1(9Z)-O(12,13)); PC(20:3(8Z,11Z,14Z)/18:2(10E,12Z)+=O(9)); PC(20:3(8Z,11Z,14Z)/18:2(9Z,11E)+=O(13)); PC(20:3(8Z,11Z,14Z)/18:3(10,12,15)-OH(9)); PC(20:3(8Z,11Z,14Z)/18:3(9,11,15)-OH(13)); PC(20:3(8Z,11Z,14Z)/20:3(5Z,11Z,14Z)-O(8,9)); PC(20:3(8Z,11Z,14Z)/20:3(5Z,8Z,11Z)-O(14R,15S)); PC(20:3(8Z,11Z,14Z)/20:3(5Z,8Z,14Z)-O(11S,12R)); PC(20:3(8Z,11Z,14Z)/20:3(6,8,11)-OH(5)); PC(20:3(8Z,11Z,14Z)/20:3(8Z,11Z,14Z)-2OH(5,6)); PC(20:3(8Z,11Z,14Z)/20:3(8Z,11Z,14Z)-O(5,6)); PC(20:3(8Z,11Z,14Z)/20:4(5E,8Z,12Z,14Z)-OH(11R)); PC(20:3(8Z,11Z,14Z)/20:4(5Z,7E,11Z,14Z)-OH(9)); PC(20:3(8Z,11Z,14Z)/20:4(5Z,8Z,10E,14Z)-OH(12S)); PC(20:3(8Z,11Z,14Z)/20:4(5Z,8Z,11Z,13E)+=O(15)); PC(20:3(8Z,11Z,14Z)/20:4(5Z,8Z,11Z,13E)-OH(15S)); PC(20:3(8Z,11Z,14Z)/20:4(5Z,8Z,11Z,14Z)-OH(16R)); PC(20:3(8Z,11Z,14Z)/20:4(5Z,8Z,11Z,14Z)-OH(17)); PC(20:3(8Z,11Z,14Z)/20:4(5Z,8Z,11Z,14Z)-OH(18R)); PC(20:3(8Z,11Z,14Z)/20:4(5Z,8Z,11Z,14Z)-OH(19S)); PC(20:3(8Z,11Z,14Z)/20:4(5Z,8Z,11Z,14Z)-OH(20)); PC(20:3(8Z,11Z,14Z)/20:4(6E,8Z,11Z,13E)-2OH(5S,15S)); PC(20:3(8Z,11Z,14Z)/20:4(6E,8Z,11Z,14Z)+=O(5)); PC(20:3(8Z,11Z,14Z)/20:4(6E,8Z,11Z,14Z)-OH(5S)); PC(20:3(8Z,11Z,14Z)/20:4(6Z,8E,10E,14Z)-2OH(5S,12R)); PC(20:3(8Z,11Z,14Z)/20:4(7E,9E,11Z,13E)-3OH(5S,6R,15S)); PC(20:3(8Z,11Z,14Z)/20:4(8Z,11Z,14Z,17Z)-2OH(5S,6R)); PC(20:3(8Z,11Z,14Z)/20:5(5Z,8Z,10E,14Z,17Z)-OH(12)); PC(20:3(8Z,11Z,14Z)/20:5(5Z,8Z,11Z,14Z,16E)-OH(18)); PC(20:3(8Z,11Z,14Z)/20:5(5Z,8Z,11Z,14Z,16E)-OH(18R)); PC(20:3(8Z,11Z,14Z)/20:5(6E,8Z,11Z,14Z,17Z)-OH(5)); PC(20:3(8Z,11Z,14Z)/20:5(7Z,9Z,11E,13E,17Z)-3OH(5,6,15)); PC(20:3(8Z,11Z,14Z)/22:5(4Z,7Z,10Z,13Z,19Z)-O(16,17)); PC(20:3(8Z,11Z,14Z)/22:6(4Z,7Z,10Z,12E,16Z,19Z)-OH(14)); PC(20:3(8Z,11Z,14Z)/22:6(4Z,7Z,10Z,13E,15E,19Z)-OH(17)); PC(20:3(8Z,11Z,14Z)/22:6(4Z,7Z,11E,13Z,15E,19Z)-2OH(10S,17)); PC(20:3(8Z,11Z,14Z)/22:6(4Z,8Z,10Z,13Z,16Z,19Z)-OH(7)); PC(20:3(8Z,11Z,14Z)/22:6(5Z,7Z,10Z,13Z,16Z,19Z)-OH(4)); PC(20:3(8Z,11Z,14Z)/22:6(5Z,8E,10Z,13Z,15E,19Z)-2OH(7S, 17S)); PC(20:3(8Z,11Z,14Z)/5-iso PGF2VI); PC(20:3(8Z,11Z,14Z)/6 keto-PGF1alpha); PC(20:3(8Z,11Z,14Z)/LTE4); PC(20:3(8Z,11Z,14Z)/PGD1); PC(20:3(8Z,11Z,14Z)/PGD2); PC(20:3(8Z,11Z,14Z)/PGE1); PC(20:3(8Z,11Z,14Z)/PGE2); PC(20:3(8Z,11Z,14Z)/PGF1alpha); PC(20:3(8Z,11Z,14Z)/PGF2alpha); PC(20:3(8Z,11Z,14Z)/PGJ2); PC(20:3(8Z,11Z,14Z)/TXB2); PC(20:4(5E,8Z,12Z,14Z)-OH(11R)/14:0); PC(20:4(5E,8Z,12Z,14Z)-OH(11R)/14:1(9Z)); PC(20:4(5E,8Z,12Z,14Z)-OH(11R)/15:0); PC(20:4(5E,8Z,12Z,14Z)-OH(11R)/16:0); PC(20:4(5E,8Z,12Z,14Z)-OH(11R)/16:1(9Z)); PC(20:4(5E,8Z,12Z,14Z)-OH(11R)/17:0); PC(20:4(5E,8Z,12Z,14Z)-OH(11R)/18:0); PC(20:4(5E,8Z,12Z,14Z)-OH(11R)/18:1(11Z)); PC(20:4(5E,8Z,12Z,14Z)-OH(11R)/18:1(9Z)); PC(20:4(5E,8Z,12Z,14Z)-OH(11R)/18:2(9Z,12Z)); PC(20:4(5E,8Z,12Z,14Z)-OH(11R)/18:3(6Z,9Z,12Z)); PC(20:4(5E,8Z,12Z,14Z)-OH(11R)/18:3(9Z,12Z,15Z)); PC(20:4(5E,8Z,12Z,14Z)-OH(11R)/18:4(6Z,9Z,12Z,15Z)); PC(20:4(5E,8Z,12Z,14Z)-OH(11R)/20:0); PC(20:4(5E,8Z,12Z,14Z)-OH(11R)/20:1(11Z)); PC(20:4(5E,8Z,12Z,14Z)-OH(11R)/20:2(11Z,14Z)); PC(20:4(5E,8Z,12Z,14Z)-OH(11R)/20:3(5Z,8Z,11Z)); PC(20:4(5E,8Z,12Z,14Z)-OH(11R)/20:3(8Z,11Z,14Z)); PC(20:4(5E,8Z,12Z,14Z)-OH(11R)/20:4(5Z,8Z,11Z,14Z)); PC(20:4(5E,8Z,12Z,14Z)-OH(11R)/20:4(8Z,11Z,14Z,17Z)); PC(20:4(5E,8Z,12Z,14Z)-OH(11R)/20:5(5Z,8Z,11Z,14Z,17Z)); PC(20:4(5E,8Z,12Z,14Z)-OH(11R)/22:0); PC(20:4(5E,8Z,12Z,14Z)-OH(11R)/22:1(13Z)); PC(20:4(5E,8Z,12Z,14Z)-OH(11R)/22:2(13Z,16Z)); PC(20:4(5E,8Z,12Z,14Z)-OH(11R)/22:3(10Z,13Z,16Z)); PC(20:4(5E,8Z,12Z,14Z)-OH(11R)/22:4(7Z,10Z,13Z,16Z)); PC(20:4(5E,8Z,12Z,14Z)-OH(11R)/22:5(4Z,7Z,10Z,13Z,16Z)); PC(20:4(5E,8Z,12Z,14Z)-OH(11R)/22:5(7Z,10Z,13Z,16Z,19Z)); PC(20:4(5E,8Z,12Z,14Z)-OH(11R)/22:6(4Z,7Z,10Z,13Z,16Z,19Z)); PC(20:4(5E,8Z,12Z,14Z)-OH(11R)/24:0); PC(20:4(5E,8Z,12Z,14Z)-OH(11R)/24:1(15Z)); PC(20:4(5E,8Z,12Z,14Z)-OH(11R)/2:0); PC(20:4(5E,8Z,12Z,14Z)-OH(11R)/DiMe(11,3)); PC(20:4(5E,8Z,12Z,14Z)-OH(11R)/DiMe(11,5)); PC(20:4(5E,8Z,12Z,14Z)-OH(11R)/DiMe(13,5)); PC(20:4(5E,8Z,12Z,14Z)-OH(11R)/DiMe(9,3)); PC(20:4(5E,8Z,12Z,14Z)-OH(11R)/DiMe(9,5)); PC(20:4(5E,8Z,12Z,14Z)-OH(11R)/P-16:0); PC(20:4(5E,8Z,12Z,14Z)-OH(11R)/P-18:0); PC(20:4(5E,8Z,12Z,14Z)-OH(11R)/P-18:1(11Z)); PC(20:4(5E,8Z,12Z,14Z)-OH(11R)/P-18:1(9Z)); PC(20:4(5Z,7E,11Z,14Z)-OH(9)/14:0); PC(20:4(5Z,7E,11Z,14Z)-OH(9)/14:1(9Z)); PC(20:4(5Z,7E,11Z,14Z)-OH(9)/15:0); PC(20:4(5Z,7E,11Z,14Z)-OH(9)/16:0); PC(20:4(5Z,7E,11Z,14Z)-OH(9)/16:1(9Z)); PC(20:4(5Z,7E,11Z,14Z)-OH(9)/17:0); PC(20:4(5Z,7E,11Z,14Z)-OH(9)/18:0); PC(20:4(5Z,7E,11Z,14Z)-OH(9)/18:1(11Z)); PC(20:4(5Z,7E,11Z,14Z)-OH(9)/18:1(9Z)); PC(20:4(5Z,7E,11Z,14Z)-OH(9)/18:2(9Z,12Z)); PC(20:4(5Z,7E,11Z,14Z)-OH(9)/18:3(6Z,9Z,12Z)); PC(20:4(5Z,7E,11Z,14Z)-OH(9)/18:3(9Z,12Z,15Z)); PC(20:4(5Z,7E,11Z,14Z)-OH(9)/18:4(6Z,9Z,12Z,15Z)); PC(20:4(5Z,7E,11Z,14Z)-OH(9)/20:0); PC(20:4(5Z,7E,11Z,14Z)-OH(9)/20:1(11Z)); PC(20:4(5Z,7E,11Z,14Z)-OH(9)/20:2(11Z,14Z)); PC(20:4(5Z,7E,11Z,14Z)-OH(9)/20:3(5Z,8Z,11Z)); PC(20:4(5Z,7E,11Z,14Z)-OH(9)/20:3(8Z,11Z,14Z)); PC(20:4(5Z,7E,11Z,14Z)-OH(9)/20:4(5Z,8Z,11Z,14Z)); PC(20:4(5Z,7E,11Z,14Z)-OH(9)/20:4(8Z,11Z,14Z,17Z)); PC(20:4(5Z,7E,11Z,14Z)-OH(9)/20:5(5Z,8Z,11Z,14Z,17Z)); PC(20:4(5Z,7E,11Z,14Z)-OH(9)/22:0); PC(20:4(5Z,7E,11Z,14Z)-OH(9)/22:1(13Z)); PC(20:4(5Z,7E,11Z,14Z)-OH(9)/22:2(13Z,16Z)); PC(20:4(5Z,7E,11Z,14Z)-OH(9)/22:3(10Z,13Z,16Z)); PC(20:4(5Z,7E,11Z,14Z)-OH(9)/22:4(7Z,10Z,13Z,16Z)); PC(20:4(5Z,7E,11Z,14Z)-OH(9)/22:5(4Z,7Z,10Z,13Z,16Z)); PC(20:4(5Z,7E,11Z,14Z)-OH(9)/22:5(7Z,10Z,13Z,16Z,19Z)); PC(20:4(5Z,7E,11Z,14Z)-OH(9)/22:6(4Z,7Z,10Z,13Z,16Z,19Z)); PC(20:4(5Z,7E,11Z,14Z)-OH(9)/24:0); PC(20:4(5Z,7E,11Z,14Z)-OH(9)/24:1(15Z)); PC(20:4(5Z,7E,11Z,14Z)-OH(9)/2:0); PC(20:4(5Z,7E,11Z,14Z)-OH(9)/DiMe(11,3)); PC(20:4(5Z,7E,11Z,14Z)-OH(9)/DiMe(11,5)); PC(20:4(5Z,7E,11Z,14Z)-OH(9)/DiMe(13,5)); PC(20:4(5Z,7E,11Z,14Z)-OH(9)/DiMe(9,3)); PC(20:4(5Z,7E,11Z,14Z)-OH(9)/DiMe(9,5)); PC(20:4(5Z,7E,11Z,14Z)-OH(9)/P-16:0); PC(20:4(5Z,7E,11Z,14Z)-OH(9)/P-18:0); PC(20:4(5Z,7E,11Z,14Z)-OH(9)/P-18:1(11Z)); PC(20:4(5Z,7E,11Z,14Z)-OH(9)/P-18:1(9Z)); PC(20:4(5Z,8Z,10E,14Z)-OH(12S)/14:0); PC(20:4(5Z,8Z,10E,14Z)-OH(12S)/14:1(9Z)); PC(20:4(5Z,8Z,10E,14Z)-OH(12S)/15:0); PC(20:4(5Z,8Z,10E,14Z)-OH(12S)/16:0); PC(20:4(5Z,8Z,10E,14Z)-OH(12S)/16:1(9Z)); PC(20:4(5Z,8Z,10E,14Z)-OH(12S)/17:0); PC(20:4(5Z,8Z,10E,14Z)-OH(12S)/18:0); PC(20:4(5Z,8Z,10E,14Z)-OH(12S)/18:1(11Z)); PC(20:4(5Z,8Z,10E,14Z)-OH(12S)/18:1(9Z)); PC(20:4(5Z,8Z,10E,14Z)-OH(12S)/18:2(9Z,12Z)); PC(20:4(5Z,8Z,10E,14Z)-OH(12S)/18:3(6Z,9Z,12Z)); PC(20:4(5Z,8Z,10E,14Z)-OH(12S)/18:3(9Z,12Z,15Z)); PC(20:4(5Z,8Z,10E,14Z)-OH(12S)/18:4(6Z,9Z,12Z,15Z)); PC(20:4(5Z,8Z,10E,14Z)-OH(12S)/20:0); PC(20:4(5Z,8Z,10E,14Z)-OH(12S)/20:1(11Z)); PC(20:4(5Z,8Z,10E,14Z)-OH(12S)/20:2(11Z,14Z)); PC(20:4(5Z,8Z,10E,14Z)-OH(12S)/20:3(5Z,8Z,11Z)); PC(20:4(5Z,8Z,10E,14Z)-OH(12S)/20:3(8Z,11Z,14Z)); PC(20:4(5Z,8Z,10E,14Z)-OH(12S)/20:4(5Z,8Z,11Z,14Z)); PC(20:4(5Z,8Z,10E,14Z)-OH(12S)/20:4(8Z,11Z,14Z,17Z)); PC(20:4(5Z,8Z,10E,14Z)-OH(12S)/20:5(5Z,8Z,11Z,14Z,17Z)); PC(20:4(5Z,8Z,10E,14Z)-OH(12S)/22:0); PC(20:4(5Z,8Z,10E,14Z)-OH(12S)/22:1(13Z)); PC(20:4(5Z,8Z,10E,14Z)-OH(12S)/22:2(13Z,16Z)); PC(20:4(5Z,8Z,10E,14Z)-OH(12S)/22:3(10Z,13Z,16Z)); PC(20:4(5Z,8Z,10E,14Z)-OH(12S)/22:4(7Z,10Z,13Z,16Z)); PC(20:4(5Z,8Z,10E,14Z)-OH(12S)/22:5(4Z,7Z,10Z,13Z,16Z)); PC(20:4(5Z,8Z,10E,14Z)-OH(12S)/22:5(7Z,10Z,13Z,16Z,19Z)); PC(20:4(5Z,8Z,10E,14Z)-OH(12S)/22:6(4Z,7Z,10Z,13Z,16Z,19Z)); PC(20:4(5Z,8Z,10E,14Z)-OH(12S)/24:0); PC(20:4(5Z,8Z,10E,14Z)-OH(12S)/24:1(15Z)); PC(20:4(5Z,8Z,10E,14Z)-OH(12S)/2:0); PC(20:4(5Z,8Z,10E,14Z)-OH(12S)/DiMe(11,3)); PC(20:4(5Z,8Z,10E,14Z)-OH(12S)/DiMe(11,5)); PC(20:4(5Z,8Z,10E,14Z)-OH(12S)/DiMe(13,5)); PC(20:4(5Z,8Z,10E,14Z)-OH(12S)/DiMe(9,3)); PC(20:4(5Z,8Z,10E,14Z)-OH(12S)/DiMe(9,5)); PC(20:4(5Z,8Z,10E,14Z)-OH(12S)/P-16:0); PC(20:4(5Z,8Z,10E,14Z)-OH(12S)/P-18:0); PC(20:4(5Z,8Z,10E,14Z)-OH(12S)/P-18:1(11Z)); PC(20:4(5Z,8Z,10E,14Z)-OH(12S)/P-18:1(9Z)); PC(20:4(5Z,8Z,11Z,13E)+=O(15)/14:0); PC(20:4(5Z,8Z,11Z,13E)+=O(15)/14:1(9Z)); PC(20:4(5Z,8Z,11Z,13E)+=O(15)/15:0); PC(20:4(5Z,8Z,11Z,13E)+=O(15)/16:0); PC(20:4(5Z,8Z,11Z,13E)+=O(15)/16:1(9Z)); PC(20:4(5Z,8Z,11Z,13E)+=O(15)/17:0); PC(20:4(5Z,8Z,11Z,13E)+=O(15)/18:0); PC(20:4(5Z,8Z,11Z,13E)+=O(15)/18:1(11Z)); PC(20:4(5Z,8Z,11Z,13E)+=O(15)/18:1(9Z)); PC(20:4(5Z,8Z,11Z,13E)+=O(15)/18:2(9Z,12Z)); PC(20:4(5Z,8Z,11Z,13E)+=O(15)/18:3(6Z,9Z,12Z)); PC(20:4(5Z,8Z,11Z,13E)+=O(15)/18:3(9Z,12Z,15Z)); PC(20:4(5Z,8Z,11Z,13E)+=O(15)/18:4(6Z,9Z,12Z,15Z)); PC(20:4(5Z,8Z,11Z,13E)+=O(15)/20:0); PC(20:4(5Z,8Z,11Z,13E)+=O(15)/20:1(11Z)); PC(20:4(5Z,8Z,11Z,13E)+=O(15)/20:2(11Z,14Z)); PC(20:4(5Z,8Z,11Z,13E)+=O(15)/20:3(5Z,8Z,11Z)); PC(20:4(5Z,8Z,11Z,13E)+=O(15)/20:3(8Z,11Z,14Z)); PC(20:4(5Z,8Z,11Z,13E)+=O(15)/20:4(5Z,8Z,11Z,14Z)); PC(20:4(5Z,8Z,11Z,13E)+=O(15)/20:4(8Z,11Z,14Z,17Z)); PC(20:4(5Z,8Z,11Z,13E)+=O(15)/20:5(5Z,8Z,11Z,14Z,17Z)); PC(20:4(5Z,8Z,11Z,13E)+=O(15)/22:0); PC(20:4(5Z,8Z,11Z,13E)+=O(15)/22:1(13Z)); PC(20:4(5Z,8Z,11Z,13E)+=O(15)/22:2(13Z,16Z)); PC(20:4(5Z,8Z,11Z,13E)+=O(15)/22:4(7Z,10Z,13Z,16Z)); PC(20:4(5Z,8Z,11Z,13E)+=O(15)/22:5(4Z,7Z,10Z,13Z,16Z)); PC(20:4(5Z,8Z,11Z,13E)+=O(15)/22:5(7Z,10Z,13Z,16Z,19Z)); PC(20:4(5Z,8Z,11Z,13E)+=O(15)/22:6(4Z,7Z,10Z,13Z,16Z,19Z)); PC(20:4(5Z,8Z,11Z,13E)+=O(15)/24:0); PC(20:4(5Z,8Z,11Z,13E)+=O(15)/24:1(15Z)); PC(20:4(5Z,8Z,11Z,13E)+=O(15)/2:0); PC(20:4(5Z,8Z,11Z,13E)+=O(15)/DiMe(11,3)); PC(20:4(5Z,8Z,11Z,13E)+=O(15)/DiMe(11,5)); PC(20:4(5Z,8Z,11Z,13E)+=O(15)/DiMe(13,5)); PC(20:4(5Z,8Z,11Z,13E)+=O(15)/DiMe(9,3)); PC(20:4(5Z,8Z,11Z,13E)+=O(15)/DiMe(9,5)); PC(20:4(5Z,8Z,11Z,13E)+=O(15)/P-16:0); PC(20:4(5Z,8Z,11Z,13E)+=O(15)/P-18:0); PC(20:4(5Z,8Z,11Z,13E)+=O(15)/P-18:1(11Z)); PC(20:4(5Z,8Z,11Z,13E)+=O(15)/P-18:1(9Z)); PC(20:4(5Z,8Z,11Z,13E)-OH(15S)/14:0); PC(20:4(5Z,8Z,11Z,13E)-OH(15S)/14:1(9Z)); PC(20:4(5Z,8Z,11Z,13E)-OH(15S)/15:0); PC(20:4(5Z,8Z,11Z,13E)-OH(15S)/16:0); PC(20:4(5Z,8Z,11Z,13E)-OH(15S)/16:1(9Z)); PC(20:4(5Z,8Z,11Z,13E)-OH(15S)/17:0); PC(20:4(5Z,8Z,11Z,13E)-OH(15S)/18:0); PC(20:4(5Z,8Z,11Z,13E)-OH(15S)/18:1(11Z)); PC(20:4(5Z,8Z,11Z,13E)-OH(15S)/18:1(9Z)); PC(20:4(5Z,8Z,11Z,13E)-OH(15S)/18:2(9Z,12Z)); PC(20:4(5Z,8Z,11Z,13E)-OH(15S)/18:3(6Z,9Z,12Z)); PC(20:4(5Z,8Z,11Z,13E)-OH(15S)/18:3(9Z,12Z,15Z)); PC(20:4(5Z,8Z,11Z,13E)-OH(15S)/18:4(6Z,9Z,12Z,15Z)); PC(20:4(5Z,8Z,11Z,13E)-OH(15S)/20:0); PC(20:4(5Z,8Z,11Z,13E)-OH(15S)/20:1(11Z)); PC(20:4(5Z,8Z,11Z,13E)-OH(15S)/20:2(11Z,14Z)); PC(20:4(5Z,8Z,11Z,13E)-OH(15S)/20:3(5Z,8Z,11Z)); PC(20:4(5Z,8Z,11Z,13E)-OH(15S)/20:3(8Z,11Z,14Z)); PC(20:4(5Z,8Z,11Z,13E)-OH(15S)/20:4(5Z,8Z,11Z,14Z)); PC(20:4(5Z,8Z,11Z,13E)-OH(15S)/20:4(8Z,11Z,14Z,17Z)); PC(20:4(5Z,8Z,11Z,13E)-OH(15S)/20:5(5Z,8Z,11Z,14Z,17Z)); PC(20:4(5Z,8Z,11Z,13E)-OH(15S)/22:0); PC(20:4(5Z,8Z,11Z,13E)-OH(15S)/22:1(13Z)); PC(20:4(5Z,8Z,11Z,13E)-OH(15S)/22:2(13Z,16Z)); PC(20:4(5Z,8Z,11Z,13E)-OH(15S)/22:3(10Z,13Z,16Z)); PC(20:4(5Z,8Z,11Z,13E)-OH(15S)/22:4(7Z,10Z,13Z,16Z)); PC(20:4(5Z,8Z,11Z,13E)-OH(15S)/22:5(4Z,7Z,10Z,13Z,16Z)); PC(20:4(5Z,8Z,11Z,13E)-OH(15S)/22:5(7Z,10Z,13Z,16Z,19Z)); PC(20:4(5Z,8Z,11Z,13E)-OH(15S)/22:6(4Z,7Z,10Z,13Z,16Z,19Z)); PC(20:4(5Z,8Z,11Z,13E)-OH(15S)/24:0); PC(20:4(5Z,8Z,11Z,13E)-OH(15S)/24:1(15Z)); PC(20:4(5Z,8Z,11Z,13E)-OH(15S)/2:0); PC(20:4(5Z,8Z,11Z,13E)-OH(15S)/DiMe(11,3)); PC(20:4(5Z,8Z,11Z,13E)-OH(15S)/DiMe(11,5)); PC(20:4(5Z,8Z,11Z,13E)-OH(15S)/DiMe(13,5)); PC(20:4(5Z,8Z,11Z,13E)-OH(15S)/DiMe(9,3)); PC(20:4(5Z,8Z,11Z,13E)-OH(15S)/DiMe(9,5))